Metabolic pathways - Escherichia coli O145:H28 RM13516 (EHEC) (part 6 of 10)
KEGG pathway ecoh01100
Organism: Escherichia coli O145:H28 RM13516 (EHEC) (Prokaryotes > Bacteria > Enterobacteria > Escherichia)
Derived from the reference map by orthology, which does not show that the pathway is active here.

Cobalamin biosynthesis, cobyrinate a,c-diamide => cobalamin (module M00122, partly present)
5) Adenosyl cobinamide phosphate <=> Adenosine-GDP-cobinamide. Adenosyl cobinamide phosphate + GTP <=> Adenosine-GDP-cobinamide + Diphosphate (R05222, EC 2.7.7.62). Catalysed by adenosylcobinamide kinase / adenosylcobinamide-phosphate guanylyltransferase: cobU.
6) New starting compound: Dimethylbenzimidazole <=> N1-(5-Phospho-alpha-D-ribosyl)-5,6-dimethylbenzimidazole. Nicotinate D-ribonucleotide + Dimethylbenzimidazole <=> Nicotinate + N1-(5-Phospho-alpha-D-ribosyl)-5,6-dimethylbenzimidazole + H+ (R04148, EC 2.4.2.21). Catalysed by nicotinate-nucleotide--dimethylbenzimidazole phosphoribosyltransferase: cobT (ECRM13516_2551).
7) N1-(5-Phospho-alpha-D-ribosyl)-5,6-dimethylbenzimidazole <=> alpha-Ribazole. N1-(5-Phospho-alpha-D-ribosyl)-5,6-dimethylbenzimidazole + H2O <=> alpha-Ribazole + Orthophosphate (R04594, EC 3.1.3.73). Catalysed by alpha-ribazole phosphatase: phpB (ECRM13516_0607).
8) Adenosine-GDP-cobinamide + alpha-Ribazole <=> Cobamide coenzyme. Cobamide coenzyme + GMP <=> Adenosine-GDP-cobinamide + alpha-Ribazole (R05223, EC 2.7.8.26). Catalysed by adenosylcobinamide-GDP ribazoletransferase: cobS (ECRM13516_2552).

Phenylacetate degradation, phenylaxetate => acetyl-CoA/succinyl-CoA (module M00878, partly present)
1) Phenylacetic acid <=> Phenylacetyl-CoA. Reaction R02539. No gene is listed for this step.
2) Phenylacetyl-CoA <=> 2-(1,2-Epoxy-1,2-dihydrophenyl)acetyl-CoA. Phenylacetyl-CoA + Oxygen + NADPH + H+ <=> 2-(1,2-Epoxy-1,2-dihydrophenyl)acetyl-CoA + H2O + NADP+ (R09838, EC 1.14.13.149). Catalysed by ring-1,2-phenylacetyl-CoA epoxidase subunit PaaA: paaG (ECRM13516_1756); ring-1,2-phenylacetyl-CoA epoxidase subunit PaaB: paaH (ECRM13516_1757); ring-1,2-phenylacetyl-CoA epoxidase subunit PaaC: paaI (ECRM13516_1758); ring-1,2-phenylacetyl-CoA epoxidase subunit PaaD: paaJ (ECRM13516_1759); ring-1,2-phenylacetyl-CoA epoxidase subunit PaaE: paaK (ECRM13516_1760).
3) 2-(1,2-Epoxy-1,2-dihydrophenyl)acetyl-CoA <=> 2-Oxepin-2(3H)-ylideneacetyl-CoA. Reaction R09837. No gene is listed for this step.
4) 2-Oxepin-2(3H)-ylideneacetyl-CoA <=> 3-Oxo-5,6-dehydrosuberyl-CoA semialdehyde. 2-Oxepin-2(3H)-ylideneacetyl-CoA + H2O <=> 3-Oxo-5,6-dehydrosuberyl-CoA semialdehyde (R09836, EC 3.3.2.12). Catalysed by oxepin-CoA hydrolase / 3-oxo-5,6-dehydrosuberyl-CoA semialdehyde dehydrogenase: paaN (ECRM13516_1755).
5) 3-Oxo-5,6-dehydrosuberyl-CoA semialdehyde <=> 3-Oxo-5,6-dehydrosuberyl-CoA. 3-Oxo-5,6-dehydrosuberyl-CoA semialdehyde + NADP+ + H2O <=> 3-Oxo-5,6-dehydrosuberyl-CoA + NADPH + H+ (R09820, EC 1.2.1.91). Catalysed by oxepin-CoA hydrolase / 3-oxo-5,6-dehydrosuberyl-CoA semialdehyde dehydrogenase: paaN.
6) 3-Oxo-5,6-dehydrosuberyl-CoA <=> 5-Carboxy-2-pentenoyl-CoA. Reaction R09839. No gene is listed for this step.
7) 5-Carboxy-2-pentenoyl-CoA <=> (3S)-3-Hydroxyadipyl-CoA. 5-Carboxy-2-pentenoyl-CoA + H2O <=> (3S)-3-Hydroxyadipyl-CoA (R06942, EC 4.2.1.17). Catalysed by enoyl-CoA hydratase: paaA; 3-hydroxyacyl-CoA dehydrogenase / enoyl-CoA hydratase / 3-hydroxybutyryl-CoA epimerase: fadJ; 3-hydroxyacyl-CoA dehydrogenase / enoyl-CoA hydratase / 3-hydroxybutyryl-CoA epimerase / enoyl-CoA isomerase: fadB.
8) (3S)-3-Hydroxyadipyl-CoA <=> 3-Oxoadipyl-CoA. (3S)-3-Hydroxyadipyl-CoA + NAD+ <=> 3-Oxoadipyl-CoA + NADH + H+ (R06941, EC 1.1.1.157, 1.1.1.35). Catalysed by 3-hydroxybutyryl-CoA dehydrogenase: ECRM13516_1842; 3-hydroxyacyl-CoA dehydrogenase / enoyl-CoA hydratase / 3-hydroxybutyryl-CoA epimerase: fadJ; 3-hydroxyacyl-CoA dehydrogenase / enoyl-CoA hydratase / 3-hydroxybutyryl-CoA epimerase / enoyl-CoA isomerase: fadB.
9) 3-Oxoadipyl-CoA <=> Succinyl-CoA. Succinyl-CoA + Acetyl-CoA <=> CoA + 3-Oxoadipyl-CoA (R00829, EC 2.3.1.16). Catalysed by acetyl-CoA acyltransferase: fadI, fadA.

Pyrimidine degradation, uracil => beta-alanine, thymine => 3-aminoisobutanoate (module M00046, partly present)
1) Uracil <=> 5,6-Dihydrouracil. 5,6-Dihydrouracil + NAD+ <=> Uracil + NADH + H+ (R00977, EC 1.3.1.1). Catalysed by dihydropyrimidine dehydrogenase (NAD+) subunit PreT: ECRM13516_2849; dihydropyrimidine dehydrogenase (NAD+) subunit PreA: yeiA (ECRM13516_2850).
2) 5,6-Dihydrouracil <=> 3-Ureidopropionate. 5,6-Dihydrouracil + H2O <=> 3-Ureidopropionate (R02269, EC 3.5.2.2). Catalysed by dihydropyrimidinase: ygeZ (ECRM13516_3592).
3) 3-Ureidopropionate <=> beta-Alanine. Reaction R00905. No gene is listed for this step.
4) New starting compound: Thymine <=> (R)-5,6-Dihydrothymine. (R)-5,6-Dihydrothymine + NAD+ <=> Thymine + NADH + H+ (R11026, EC 1.3.1.1). Catalysed by dihydropyrimidine dehydrogenase (NAD+) subunit PreT: ECRM13516_2849; dihydropyrimidine dehydrogenase (NAD+) subunit PreA: yeiA.
5) (R)-5,6-Dihydrothymine <=> (R)-3-Ureidoisobutyrate. (R)-5,6-Dihydrothymine + H2O <=> (R)-3-Ureidoisobutyrate (R03055, EC 3.5.2.2). Catalysed by dihydropyrimidinase: ygeZ.
6) (R)-3-Ureidoisobutyrate <=> (R)-3-Amino-2-methylpropanoate. Reaction R04666. No gene is listed for this step.

PreQ1 biosynthesis, GTP => 7-Aminomethyl-7-deazaguanine (module M00988, partly present)
1) GTP <=> Formamidopyrimidine nucleoside triphosphate. Reaction R00428. No gene is listed for this step.
2) Formamidopyrimidine nucleoside triphosphate <=> 2,5-Diaminopyrimidine nucleoside triphosphate. Reaction R05046. No gene is listed for this step.
3) 2,5-Diaminopyrimidine nucleoside triphosphate <=> 2,5-Diamino-6-(5'-triphosphoryl-3',4'-trihydroxy-2'-oxopentyl)-amino-4-oxopyrimidine. Reaction R05048. No gene is listed for this step.
4) 2,5-Diamino-6-(5'-triphosphoryl-3',4'-trihydroxy-2'-oxopentyl)-amino-4-oxopyrimidine <=> 7,8-Dihydroneopterin 3'-triphosphate. Reaction R04639. No gene is listed for this step.
5) 7,8-Dihydroneopterin 3'-triphosphate <=> 6-Carboxy-5,6,7,8-tetrahydropterin. 7,8-Dihydroneopterin 3'-triphosphate + H2O <=> 6-Carboxy-5,6,7,8-tetrahydropterin + Acetaldehyde + Triphosphate (R09959, EC 4.1.2.50). Catalysed by 6-pyruvoyltetrahydropterin/6-carboxytetrahydropterin synthase: ygcM (ECRM13516_3487), ECRM13516_5069.
6) 6-Carboxy-5,6,7,8-tetrahydropterin <=> 7-Carboxy-7-carbaguanine. 6-Carboxy-5,6,7,8-tetrahydropterin <=> 7-Carboxy-7-carbaguanine + Ammonia (R10002, EC 4.3.99.3). Catalysed by 7-carboxy-7-deazaguanine synthase: ygcF (ECRM13516_3498).
7) 7-Carboxy-7-carbaguanine <=> 7-Cyano-7-carbaguanine. 2 ATP + Ammonia + 7-Carboxy-7-carbaguanine <=> 2 AMP + 2 Diphosphate + 7-Cyano-7-carbaguanine (R09978, EC 6.3.4.20). Catalysed by 7-cyano-7-deazaguanine synthase: ybaX (ECRM13516_0428).
8) 7-Cyano-7-carbaguanine <=> 7-Aminomethyl-7-carbaguanine. 7-Aminomethyl-7-carbaguanine + 2 NADP+ <=> 7-Cyano-7-carbaguanine + 2 NADPH + 2 H+ (R07605, EC 1.7.1.13). Catalysed by 7-cyano-7-deazaguanine reductase: queF (ECRM13516_3521).

C1-unit interconversion, prokaryotes (module M00140, partly present)
1) Tetrahydrofolate <=> 5,10-Methylenetetrahydrofolate. 5,10-Methylenetetrahydrofolate + Glycine + H2O <=> Tetrahydrofolate + L-Serine (R00945, EC 2.1.2.1). Catalysed by glycine hydroxymethyltransferase: glyA (ECRM13516_3233).
2) 5,10-Methylenetetrahydrofolate <=> 5,10-Methenyltetrahydrofolate. 5,10-Methylenetetrahydrofolate + NADP+ <=> 5,10-Methenyltetrahydrofolate + NADPH (R01220, EC 1.5.1.5). Catalysed by methylenetetrahydrofolate dehydrogenase (NADP+) / methenyltetrahydrofolate cyclohydrolase: folD (ECRM13516_0517).
3) 5,10-Methenyltetrahydrofolate <=> 10-Formyltetrahydrofolate. 5,10-Methenyltetrahydrofolate + H2O <=> 10-Formyltetrahydrofolate + H+ (R01655, EC 3.5.4.9). Catalysed by methylenetetrahydrofolate dehydrogenase (NADP+) / methenyltetrahydrofolate cyclohydrolase: folD.
4) 10-Formyltetrahydrofolate <=> Tetrahydrofolate. Reaction R00943. No gene is listed for this step.

Isoleucine biosynthesis, pyruvate => 2-oxobutanoate (module M00535, partly present)
1) Pyruvate <=> (R)-2-Methylmalate. Reaction R07399. No gene is listed for this step.
2) (R)-2-Methylmalate <=> 2-Methylmaleate. (R)-2-Methylmalate <=> 2-Methylmaleate + H2O (R03896, EC 4.2.1.35). Catalysed by 3-isopropylmalate/(R)-2-methylmalate dehydratase large subunit: leuC; 3-isopropylmalate/(R)-2-methylmalate dehydratase small subunit: leuD.
3) 2-Methylmaleate <=> D-erythro-3-Methylmalate. 2-Methylmaleate + H2O <=> D-erythro-3-Methylmalate (R03898, EC 4.2.1.35). Catalysed by 3-isopropylmalate/(R)-2-methylmalate dehydratase large subunit: leuC; 3-isopropylmalate/(R)-2-methylmalate dehydratase small subunit: leuD.
4) D-erythro-3-Methylmalate <=> 2-Oxobutanoate. 2-Oxobutanoate + CO2 + NADH + H+ <=> D-erythro-3-Methylmalate + NAD+ (R00994, EC 1.1.1.85). Catalysed by 3-isopropylmalate dehydrogenase: leuB.

Cysteine biosynthesis, methionine => cysteine (module M00609, partly present)
1) L-Methionine <=> S-Adenosyl-L-methionine. Orthophosphate + Diphosphate + S-Adenosyl-L-methionine <=> ATP + L-Methionine + H2O (R00177, EC 2.5.1.6). Catalysed by S-adenosylmethionine synthetase: metK (ECRM13516_3671).
2) S-Adenosyl-L-methionine <=> S-Adenosyl-L-homocysteine. Reaction R10404. No gene is listed for this step.
3) S-Adenosyl-L-homocysteine <=> S-Ribosyl-L-homocysteine. S-Adenosyl-L-homocysteine + H2O <=> S-Ribosyl-L-homocysteine + Adenine (R00194, EC 3.2.2.9). Catalysed by adenosylhomocysteine nucleosidase: pfs (ECRM13516_0169).
4) S-Ribosyl-L-homocysteine <=> L-Homocysteine. S-Ribosyl-L-homocysteine <=> (S)-4,5-Dihydroxypentane-2,3-dione + L-Homocysteine (R01291, EC 4.4.1.21). Catalysed by S-ribosylhomocysteine lyase: luxS (ECRM13516_3397).
5) L-Homocysteine <=> L-Cystathionine. Reaction R10305. No gene is listed for this step.
6) L-Cystathionine <=> L-Cysteine. Reaction R01001. No gene is listed for this step.

GDP-DDmanHep biosynthesis, sedoheptulose-7P => GDP-DDmanHep (module M01028, partly present)
1) Sedoheptulose 7-phosphate <=> D-glycero-alpha-D-manno-Heptose 7-phosphate (R09769, EC 5.3.1.28). Catalysed by D-sedoheptulose 7-phosphate isomerase: gmhA.
2) D-glycero-alpha-D-manno-Heptose 7-phosphate <=> D-glycero-alpha-D-manno-Heptose 1,7-bisphosphate. Reaction R09770. No gene is listed for this step.
3) D-glycero-alpha-D-manno-Heptose 1,7-bisphosphate <=> D-glycero-alpha-D-manno-Heptose 1-phosphate. D-glycero-alpha-D-manno-Heptose 1,7-bisphosphate + H2O <=> D-glycero-alpha-D-manno-Heptose 1-phosphate + Orthophosphate (R09771, EC 3.1.3.83). Catalysed by D-glycero-D-manno-heptose 1,7-bisphosphate phosphatase: yaeD.
4) D-glycero-alpha-D-manno-Heptose 1-phosphate <=> GDP-D-glycero-alpha-D-manno-heptose. Reaction R09772. No gene is listed for this step.

Further reactions
3-Hydroxypropionyl-CoA <=> Propenoyl-CoA. 3-Hydroxypropionyl-CoA <=> Propenoyl-CoA + H2O (R03045, EC 4.2.1.17). Catalysed by enoyl-CoA hydratase: paaA; 3-hydroxyacyl-CoA dehydrogenase / enoyl-CoA hydratase / 3-hydroxybutyryl-CoA epimerase: fadJ; 3-hydroxyacyl-CoA dehydrogenase / enoyl-CoA hydratase / 3-hydroxybutyryl-CoA epimerase / enoyl-CoA isomerase: fadB.
Propenoyl-CoA <=> Propanoyl-CoA. Propanoyl-CoA + NADP+ <=> Propenoyl-CoA + NADPH + H+ (R00919, EC 1.3.1.-). Catalysed by acrylyl-CoA reductase (NADPH): yhdH (ECRM13516_4009).
(R)-Methylmalonyl-CoA <=> Succinyl-CoA (R00833, EC 5.4.99.2). Catalysed by methylmalonyl-CoA mutase: sbm (ECRM13516_3638).
2-Hydroxymuconate <=> gamma-Oxalocrotonate (R03966, EC 5.3.2.6). Catalysed by 4-oxalocrotonate tautomerase: ydcE (ECRM13516_1817).
2-Hydroxy-5-methyl-cis,cis-muconate <=> 2-Oxo-5-methyl-cis-muconate (R05389, EC 5.3.2.6). Catalysed by 4-oxalocrotonate tautomerase: ydcE.
3-Oxo-OPC8-CoA <=> OPC6-CoA. OPC6-CoA + Acetyl-CoA <=> CoA + 3-Oxo-OPC8-CoA (R07891, EC 2.3.1.16). Catalysed by acetyl-CoA acyltransferase: fadI, fadA.
3-Oxo-OPC6-CoA <=> OPC4-CoA. OPC4-CoA + Acetyl-CoA <=> CoA + 3-Oxo-OPC6-CoA (R07895, EC 2.3.1.16). Catalysed by acetyl-CoA acyltransferase: fadI, fadA.
3-Oxo-OPC4-CoA <=> (+)-7-Isojasmonic acid CoA. (+)-7-Isojasmonic acid CoA + Acetyl-CoA <=> CoA + 3-Oxo-OPC4-CoA (R07899, EC 2.3.1.16). Catalysed by acetyl-CoA acyltransferase: fadI, fadA.
D-Erythrose 4-phosphate + Glycerone phosphate <=> Sedoheptulose 1,7-bisphosphate. Sedoheptulose 1,7-bisphosphate <=> Glycerone phosphate + D-Erythrose 4-phosphate (R01829, EC 4.1.2.13). Catalysed by fructose-bisphosphate aldolase, class II: fba, ECRM13516_4967; fructose-bisphosphate aldolase, class I: ECRM13516_2726.
5'-Methylthioadenosine <=> 5-Methylthio-D-ribose. 5'-Methylthioadenosine + H2O <=> Adenine + 5-Methylthio-D-ribose (R01401, EC 3.2.2.9). Catalysed by adenosylhomocysteine nucleosidase: pfs.
5'-Methylthioadenosine <=> S-Methyl-5-thio-D-ribose 1-phosphate. 5'-Methylthioadenosine + Orthophosphate <=> Adenine + S-Methyl-5-thio-D-ribose 1-phosphate (R01402, EC 2.4.2.28). Catalysed by purine-nucleoside/S-methyl-5'-thioadenosine phosphorylase / adenosine deaminase: ECRM13516_3277.
4-Methylthio-2-oxobutanoic acid <=> L-Methionine. 4-Methylthio-2-oxobutanoic acid + L-Glutamate <=> L-Methionine + 2-Oxoglutarate (R07396, EC 2.6.1.57). Catalysed by aromatic-amino-acid transaminase: tyrB.
trans-Anhydromevalonate 5-phosphate <=> Isopentenyl phosphate. trans-Anhydromevalonate 5-phosphate <=> Isopentenyl phosphate + CO2 (R12895, EC 4.1.1.126). Catalysed by flavin prenyltransferase: ubiX, ECRM13516_3456.
L-Lysine <=> D-Lysine (R00460, EC 5.1.1.10). Catalysed by amino-acid racemase: ygeA (ECRM13516_3568).
2-Oxoadipate <=> (R)-2-Hydroxyglutarate. 2-Oxoadipate + Oxygen <=> (R)-2-Hydroxyglutarate + CO2 (R13011, EC 1.13.11.93). Catalysed by 2-oxoadipate dioxygenase/decarboxylase: ECRM13516_1783.
(R)-2-Hydroxyglutarate <=> 2-Oxoglutarate (R13036, EC 1.1.-.-). Catalysed by (R)-2-hydroxyglutarate dehydrogenase: ydiJ (ECRM13516_2085).
Hydroxypyruvate <=> D-Glycerate. D-Glycerate + NAD+ <=> Hydroxypyruvate + NADH + H+ (R01388, EC 1.1.1.81). Catalysed by glyoxylate/hydroxypyruvate/2-ketogluconate reductase: yiaE (ECRM13516_4349); glyoxylate/hydroxypyruvate reductase: ycdW (ECRM13516_1274).
D-Glycerate <=> 2-Phospho-D-glycerate. D-Glycerate + ATP <=> 2-Phospho-D-glycerate + ADP (R08572, EC 2.7.1.165). Catalysed by glycerate 2-kinase: ybbZ (ECRM13516_0502), yhaD (ECRM13516_3888).
2-Phosphoglycolate <=> Glycolate. 2-Phosphoglycolate + H2O <=> Glycolate + Orthophosphate (R01334, EC 3.1.3.18). Catalysed by phosphoglycolate phosphatase: gph (ECRM13516_4125).
Glycolate + Oxygen <=> Glyoxylate + Hydrogen peroxide (R00475, EC 1.1.3.15). Catalysed by glycolate dehydrogenase FAD-linked subunit: glcD (ECRM13516_3743); glycolate dehydrogenase FAD-binding subunit: ECRM13516_3742; glycolate dehydrogenase iron-sulfur subunit: glcF (ECRM13516_3741).
Hydroxypyruvate <=> D-Glycerate. D-Glycerate + NADP+ <=> Hydroxypyruvate + NADPH + H+ (R01392, EC 1.1.1.79, 1.1.1.81). Catalysed by glyoxylate/hydroxypyruvate/2-ketogluconate reductase: yiaE; glyoxylate/hydroxypyruvate reductase: ycdW.
Uridine <=> alpha-D-Ribose 1-phosphate. Uridine + Orthophosphate <=> Uracil + alpha-D-Ribose 1-phosphate (R01876, EC 2.4.2.2, 2.4.2.3). Catalysed by uridine phosphorylase: udp (ECRM13516_4684); purine/pyrimidine-nucleoside phosphorylase: yaiE.
D-Ribulose 1-phosphate <=> Glycerone phosphate. D-Ribulose 1-phosphate <=> Glycerone phosphate + Glycolaldehyde (R12696, EC 4.1.2.17). Catalysed by L-fuculose-phosphate aldolase: fucA (ECRM13516_3527).
beta-D-Glucuronoside <=> D-Glucuronate. H2O + beta-D-Glucuronoside <=> D-Glucuronate + Alcohol (R01478, EC 3.2.1.31). Catalysed by beta-glucuronidase: uidA (ECRM13516_2011).
Xylitol <=> D-Xylulose. Xylitol + NAD+ <=> D-Xylulose + NADH + H+ (R01896, EC 1.1.1.14). Catalysed by L-iditol 2-dehydrogenase: ydjJ (ECRM13516_2178).
D-Xylulose <=> D-Xylulose 5-phosphate. ATP + D-Xylulose <=> ADP + D-Xylulose 5-phosphate (R01639, EC 2.7.1.17). Catalysed by xylulokinase: xylB (ECRM13516_4360).
(GlcA)2 (GlcNAc)1 (S)1 <=> (GlcA)1 (GlcNAc)1 (S)1. G13040 + H2O <=> G09660 + D-Glucuronate (R07818, EC 3.2.1.31). Catalysed by beta-glucuronidase: uidA.
3,4-Dihydroxy-L-phenylalanine <=> 4,5-seco-Dopa. 3,4-Dihydroxy-L-phenylalanine + Oxygen <=> 4,5-seco-Dopa (R08836, EC 1.13.11.-). Catalysed by 4,5-DOPA dioxygenase extradiol: ygiD (ECRM13516_3807).
Coproporphyrin III <=> Fe-coproporphyrin III. Fe-coproporphyrin III + 2 H+ <=> Coproporphyrin III + Fe2+ (R11329, EC 4.99.1.9). Catalysed by protoporphyrin/coproporphyrin ferrochelatase: hemH.
L-Leucine <=> 4-Methyl-2-oxopentanoate. L-Leucine + 2-Oxoglutarate <=> 4-Methyl-2-oxopentanoate + L-Glutamate (R01090, EC 2.6.1.42). Catalysed by branched-chain amino acid aminotransferase: ilvE.
L-Galactose <=> L-Galactono-1,4-lactone. L-Galactose + NAD+ <=> L-Galactono-1,4-lactone + NADH + H+ (R07675, EC 1.1.1.122). Catalysed by D-threo-aldose 1-dehydrogenase: ECRM13516_5429.
Oxaloacetate <=> L-Aspartate. L-Aspartate + 2-Oxoglutarate <=> Oxaloacetate + L-Glutamate (R00355, EC 2.6.1.1). Catalysed by aspartate aminotransferase: aspC.
Pyruvate <=> L-Alanine. L-Alanine + 2-Oxoglutarate <=> Pyruvate + L-Glutamate (R00258, EC 2.6.1.2). Catalysed by alanine-synthesizing transaminase: ECRM13516_2990.
N-Acetyl-L-citrulline <=> L-Citrulline. N-Acetyl-L-citrulline + H2O <=> Acetate + L-Citrulline (R09107, EC 3.5.1.16). Catalysed by acetylornithine deacetylase: argE.
Anthraniloyl-CoA <=> 2-Methylquinolin-4-ol. Anthraniloyl-CoA + 2 Malonyl-CoA <=> 2-Methylquinolin-4-ol + 3 CO2 + 3 CoA (R12049, EC 2.3.1.-). Catalysed by acyl carrier protein: ECRM13516_1150, acpP (ECRM13516_1343), ECRM13516_3748, ECRM13516_4232, ECRM13516_4233.
Indoleglycerol phosphate <=> Indole. Indoleglycerol phosphate <=> Indole + D-Glyceraldehyde 3-phosphate (R02340, EC 4.2.1.20). Catalysed by tryptophan synthase alpha chain: trpA; tryptophan synthase beta chain: trpB.
Acetate <=> Acetyl-CoA. ATP + Acetate + CoA <=> AMP + Diphosphate + Acetyl-CoA (R00235, EC 6.2.1.1). Catalysed by acetyl-CoA synthetase: acs (ECRM13516_4946).
CO2 <=> Formate. CO2 + Hydrogen <=> Formate (R12754, EC 1.17.98.5). Catalysed by formate dehydrogenase (hydrogenase) / hydrogen-dependent carbon dioxide reductase: fdhF (ECRM13516_4957).
5,10-Methylenetetrahydrofolate <=> 5-Methyltetrahydrofolate. 5-Methyltetrahydrofolate + NAD+ <=> 5,10-Methylenetetrahydrofolate + NADH + H+ (R07168, EC 1.5.1.54). Catalysed by methylenetetrahydrofolate reductase (NADH): metF (ECRM13516_4795).
Thiamin monophosphate <=> Thiamine. Thiamin monophosphate + H2O <=> Thiamine + Orthophosphate (R02135, EC 3.1.3.1, 3.1.3.100). Catalysed by alkaline phosphatase: phoA; ribosome biogenesis GTPase / thiamine phosphate phosphatase: yjeQ (ECRM13516_5186).
5-Hydroxyisourate <=> 5-Hydroxy-2-oxo-4-ureido-2,5-dihydro-1H-imidazole-5-carboxylate. 5-Hydroxyisourate + H2O <=> 5-Hydroxy-2-oxo-4-ureido-2,5-dihydro-1H-imidazole-5-carboxylate (R06601, EC 3.5.2.17). Catalysed by 5-hydroxyisourate hydrolase: ECRM13516_2452.
(S)-Allantoin <=> Allantoate. (S)-Allantoin + H2O <=> Allantoate (R02425, EC 3.5.2.5). Catalysed by allantoinase: ECRM13516_0500.
L-Threonine <=> 2-Oxobutanoate. L-Threonine <=> 2-Oxobutanoate + Ammonia (R00996, EC 4.3.1.19). Catalysed by threonine dehydratase: tdcB (ECRM13516_3881), ilvA (ECRM13516_4617).
7,8-Dihydroneopterin 3'-triphosphate <=> 6-Pyruvoyltetrahydropterin. 7,8-Dihydroneopterin 3'-triphosphate <=> 6-Pyruvoyltetrahydropterin + Triphosphate (R04286, EC 4.2.3.12). Catalysed by 6-pyruvoyltetrahydropterin/6-carboxytetrahydropterin synthase: ygcM, ECRM13516_5069.
N-Acetyl-D-mannosamine <=> N-Acetyl-D-mannosamine 6-phosphate. ATP + N-Acetyl-D-mannosamine <=> ADP + N-Acetyl-D-mannosamine 6-phosphate (R02705, EC 2.7.1.60). Catalysed by N-acylmannosamine kinase: yhcI (ECRM13516_3979).
N-Acetyl-D-mannosamine 6-phosphate <=> N-Acetylneuraminate 9-phosphate. N-Acetylneuraminate 9-phosphate + Orthophosphate <=> N-Acetyl-D-mannosamine 6-phosphate + Phosphoenolpyruvate + H2O (R04435, EC 2.5.1.56). Catalysed by N-acetylneuraminate synthase: nnaB.
Ammonia <=> L-Glutamine. ATP + L-Glutamate + Ammonia <=> ADP + Orthophosphate + L-Glutamine (R00253, EC 6.3.1.2). Catalysed by glutamine synthetase: glnA (ECRM13516_4723).
(2R)-3-Sulfolactate <=> 3-Sulfopyruvate. (2R)-3-Sulfolactate + NAD+ <=> 3-Sulfopyruvate + NADH + H+ (R07136, EC 1.1.1.37). Catalysed by malate dehydrogenase: mdh.
4-Maleylacetoacetate <=> 4-Fumarylacetoacetate (R03181, EC 5.2.1.2). Catalysed by maleylacetoacetate isomerase: ECRM13516_3725.
O-Phospho-L-homoserine <=> L-Threonine. O-Phospho-L-homoserine + H2O <=> L-Threonine + Orthophosphate (R01466, EC 4.2.3.1). Catalysed by threonine synthase: thrC (ECRM13516_0004).
Reduced FMN <=> FMN. Reduced FMN + NAD+ <=> FMN + NADH + H+ (R05705, EC 1.5.1.36, 1.5.1.41). Catalysed by flavin reductase (NADH): ECRM13516_5312; NAD(P)H-flavin reductase: fre (ECRM13516_4695).
Acetoacetate <=> (R)-3-Hydroxybutanoate. (R)-3-Hydroxybutanoate + NAD+ <=> Acetoacetate + NADH + H+ (R01361, EC 1.1.1.30). Catalysed by 3-hydroxybutyrate dehydrogenase: ECRM13516_1840.
1-Dephospho-KDO2-lipid A <=> 1-PEtN-KDO2-lipid A. Phosphatidylethanolamine + 1-Dephospho-KDO2-lipid A <=> Diacylglycerol + 1-PEtN-KDO2-lipid A (R12202, EC 2.7.8.43). Catalysed by lipid A ethanolaminephosphotransferase: eptA (ECRM13516_1177), yjdB (ECRM13516_4997).
4'-Dephosphorylated 1-PEtN-KDO-lipid A <=> H. pylori KDO-lipid A. 4'-Dephosphorylated 1-PEtN-KDO-lipid A + H2O <=> H. pylori KDO-lipid A + (R)-3-(Tetradecanoyloxy)hexadecanoic acid (R12204, EC 3.1.1.-). Catalysed by lipid A 3-O-deacylase: ECRM13516_0772.
L-Serine <=> Pyruvate. L-Serine <=> Pyruvate + Ammonia (R00220, EC 4.3.1.17, 4.3.1.19). Catalysed by L-serine dehydratase: adaA (ECRM13516_2221), sdaB (ECRM13516_3524), ECRM13516_3876; threonine dehydratase: tdcB, ilvA.
8-Amino-7-(carboxyamino)nonanoate <=> Dethiobiotin. 8-Amino-7-(carboxyamino)nonanoate + ATP <=> Dethiobiotin + ADP + Orthophosphate (R12934, EC 6.3.3.3). Catalysed by dethiobiotin synthetase: bioD, bioD_2.
Decaprenol phosphate + UDP-N-acetyl-D-glucosamine <=> GlcNAc-pyrophosphoryldecaprenol. UDP-N-acetyl-D-glucosamine + Decaprenol phosphate <=> UMP + GlcNAc-pyrophosphoryldecaprenol (R12075, EC 2.7.8.35). Catalysed by UDP-GlcNAc:undecaprenyl-phosphate/decaprenyl-phosphate GlcNAc-1-phosphate transferase: rfe (ECRM13516_4629).
S-Adenosyl-L-methionine <=> S-Adenosyl-L-homocysteine. S-Adenosyl-L-methionine + DNA cytosine <=> S-Adenosyl-L-homocysteine + 5-Methylcytosine in DNA (R04858, EC 2.1.1.37). Catalysed by DNA (cytosine-5)-methyltransferase 1: dcm (ECRM13516_2444).
1D-myo-Inositol 3-phosphate <=> myo-Inositol. 1D-myo-Inositol 3-phosphate + H2O <=> myo-Inositol + Orthophosphate (R01187, EC 3.1.3.25). Catalysed by myo-inositol-1(or 4)-monophosphatase: ECRM13516_3221.
6-Phospho-D-gluconate <=> 2-Dehydro-3-deoxy-6-phospho-D-gluconate. 6-Phospho-D-gluconate <=> 2-Dehydro-3-deoxy-6-phospho-D-gluconate + H2O (R02036, EC 4.2.1.12). Catalysed by phosphogluconate dehydratase: edd (ECRM13516_2262).
(S)-Malate <=> Pyruvate + CO2. (S)-Malate + NADP+ <=> Pyruvate + CO2 + NADPH + H+ (R00216, EC 1.1.1.40). Catalysed by malate dehydrogenase (oxaloacetate-decarboxylating)(NADP+): ECRM13516_3140.
sn-Glycerol 3-phosphate <=> 1-Acyl-sn-glycerol 3-phosphate. sn-Glycerol 3-phosphate + Acyl-CoA <=> 1-Acyl-sn-glycerol 3-phosphate + CoA (R00851, EC 2.3.1.15). Catalysed by glycerol-3-phosphate O-acyltransferase: plsB (ECRM13516_4913).
1-Acyl-sn-glycerol 3-phosphate <=> Phosphatidate. Phosphatidate + CoA <=> 1-Acyl-sn-glycerol 3-phosphate + Acyl-CoA (R02241, EC 2.3.1.51). Catalysed by 1-acyl-sn-glycerol-3-phosphate acyltransferase: plsC (ECRM13516_3787).
(S)-1-Pyrroline-5-carboxylate <=> L-Proline. L-Proline + NAD+ <=> (S)-1-Pyrroline-5-carboxylate + NADH + H+ (R01248, EC 1.5.1.2). Catalysed by pyrroline-5-carboxylate reductase: proC.
1,6-Anhydro-N-acetyl-beta-muramate <=> N-Acetylmuramic acid 6-phosphate. ATP + 1,6-Anhydro-N-acetyl-beta-muramate + H2O <=> ADP + N-Acetylmuramic acid 6-phosphate (R12755, EC 2.7.1.170). Catalysed by anhydro-N-acetylmuramic acid kinase: anmK (ECRM13516_2035).
Prephenate <=> L-Arogenate. Oxaloacetate + L-Arogenate <=> L-Aspartate + Prephenate (R01731, EC 2.6.1.57). Catalysed by aromatic-amino-acid transaminase: tyrB.
alpha-D-Glucose 6-phosphate <=> D-Glucose 1-phosphate. D-Glucose 1-phosphate <=> alpha-D-Glucose 6-phosphate (R00959, EC 5.4.2.2). Catalysed by phosphoglucomutase: pgm.
Pectin <=> Pectate. Pectin + n H2O <=> n Methanol + Pectate (R02362, EC 3.1.1.11). Catalysed by pectinesterase: ybhC (ECRM13516_0744).
L-Ornithine <=> D-Ornithine (R00672, EC 5.1.1.10). Catalysed by amino-acid racemase: ygeA.
L-Arogenate <=> L-Phenylalanine. L-Arogenate <=> L-Phenylalanine + H2O + CO2 (R00691, EC 4.2.1.51). Catalysed by chorismate mutase / prephenate dehydratase: pheA.
N-Acetyl-D-glucosamine <=> N-Acetyl-D-glucosamine 6-phosphate. ATP + N-Acetyl-D-glucosamine <=> ADP + N-Acetyl-D-glucosamine 6-phosphate (R01201, EC 2.7.1.59). Catalysed by N-acetylglucosamine kinase: ECRM13516_1369.
L-Ornithine <=> Putrescine. L-Ornithine <=> Putrescine + CO2 (R00670, EC 4.1.1.17). Catalysed by ornithine decarboxylase: speC (ECRM13516_3697).
Hexadecanoic acid <=> Palmitoyl-CoA. ATP + Hexadecanoic acid + CoA <=> AMP + Palmitoyl-CoA + Diphosphate (R01280, EC 6.2.1.3). Catalysed by long-chain-fatty-acid---CoA ligase: fadD (ECRM13516_2210).
Ubiquinone + NADH + H+ => Ubiquinol + NAD+. Ubiquinone + NADH + H+ + 4 H+ <=> Ubiquinol + NAD+ + 4 H+ (R11945, EC 7.1.1.2). Catalysed by NADH-quinone oxidoreductase subunit A: nuoA (ECRM13516_2987); NADH-quinone oxidoreductase subunit B: nuoB (ECRM13516_2986); NADH-quinone oxidoreductase subunit E: nuoE (ECRM13516_2984); NADH-quinone oxidoreductase subunit F: nuoF (ECRM13516_2983); NADH-quinone oxidoreductase subunit G: nuoG (ECRM13516_2982); NADH-quinone oxidoreductase subunit H: nuoH (ECRM13516_2981); NADH-quinone oxidoreductase subunit I: nuoI (ECRM13516_2980); NADH-quinone oxidoreductase subunit J: nuoJ (ECRM13516_2979); NADH-quinone oxidoreductase subunit K: nuoK (ECRM13516_2978); NADH-quinone oxidoreductase subunit L: nuoL (ECRM13516_2977); NADH-quinone oxidoreductase subunit M: nuoM (ECRM13516_2976); NADH-quinone oxidoreductase subunit N: nuoN (ECRM13516_2975); NADH-quinone oxidoreductase subunit C/D: nuoC (ECRM13516_2985).
D-Ribose 5-phosphate <=> 5-Phospho-alpha-D-ribose 1-diphosphate. ATP + D-Ribose 5-phosphate <=> AMP + 5-Phospho-alpha-D-ribose 1-diphosphate (R01049, EC 2.7.6.1). Catalysed by ribose-phosphate pyrophosphokinase: prsA (ECRM13516_1534).
2-Oxoadipate <=> Glutaryl-CoA. 2-Oxoadipate + CoA + NAD+ <=> Glutaryl-CoA + CO2 + NADH + H+ (R01933, EC 1.2.1.-). Catalysed by dihydrolipoyl dehydrogenase: lpdA; 2-oxoglutarate dehydrogenase E2 component (dihydrolipoamide succinyltransferase): sucB.
Malonyl-[acyl-carrier protein] + Hexadecanoyl-[acp] <=> 3-Oxostearoyl-[acp]. Hexadecanoyl-[acp] + Malonyl-[acyl-carrier protein] <=> 3-Oxostearoyl-[acp] + Acyl-carrier protein + CO2 (R07762, EC 2.3.1.179, 2.3.1.41). Catalysed by 3-oxoacyl-[acyl-carrier-protein] synthase I: fabB, ECRM13516_4242; 3-oxoacyl-[acyl-carrier-protein] synthase II: fabF, fabB_2.
3-Oxostearoyl-[acp] <=> (3R)-3-Hydroxyoctadecanoyl-[acyl-carrier protein]. 3-Oxostearoyl-[acp] + NADPH + H+ <=> (3R)-3-Hydroxyoctadecanoyl-[acyl-carrier protein] + NADP+ (R07763, EC 1.1.1.100). Catalysed by 3-oxoacyl-[acyl-carrier protein] reductase: fabG, fabG_2.
(3R)-3-Hydroxyoctadecanoyl-[acyl-carrier protein] <=> (2E)-Octadecenoyl-[acp]. (3R)-3-Hydroxyoctadecanoyl-[acyl-carrier protein] <=> (2E)-Octadecenoyl-[acp] + H2O (R07764, EC 2.3.1.-, 4.2.1.-). Catalysed by 3-hydroxyacyl-[acyl-carrier-protein] dehydratase: fabZ.
(2E)-Octadecenoyl-[acp] <=> Octadecanoyl-[acyl-carrier protein]. (2E)-Octadecenoyl-[acp] + NADH + H+ <=> Octadecanoyl-[acyl-carrier protein] + NAD+ (R07765, EC 1.3.1.9). Catalysed by enoyl-[acyl-carrier protein] reductase I: fabI.
Octanoic acid <=> [Lipoyl-carrier protein E2]-N6-octanoyl-L-lysine. ATP + Octanoic acid + Lipoyl-carrier protein E2 <=> [Lipoyl-carrier protein E2]-N6-octanoyl-L-lysine + AMP + Diphosphate (R12429, EC 6.3.1.20). Catalysed by lipoate---protein ligase: ECRM13516_5421.
Retinol <=> Retinal. Retinol + NAD+ <=> Retinal + NADH + H+ (R02124, EC 1.1.1.1). Catalysed by S-(hydroxymethyl)glutathione dehydrogenase / alcohol dehydrogenase: adhC (ECRM13516_0336); alcohol dehydrogenase, propanol-preferring: adhP (ECRM13516_1834).
CoA <=> Acyl-carrier protein. CoA + Apo-[acyl-carrier protein] <=> Adenosine 3',5'-bisphosphate + Acyl-carrier protein (R01625, EC 2.7.8.7, 2.7.8.-). Catalysed by holo-[acyl-carrier protein] synthase: ECRM13516_1147, acpS (ECRM13516_3246); enterobactin synthetase component D / holo-[acyl-carrier protein] synthase: entD (ECRM13516_0547); 4'-phosphopantetheinyl transferase: ECRM13516_4246.
Acyl-carrier protein <=> Pantetheine 4'-phosphate. Acyl-carrier protein + H2O <=> Pantetheine 4'-phosphate + Apo-[acyl-carrier protein] (R01623, EC 3.1.4.14). Catalysed by acyl carrier protein phosphodiesterase: yajB (ECRM13516_0386).
